Cofactor and Prosthetic Group Biosynthesis in an organism or community that the file does not name
Subsystem of bin14_SPAdes_re-assembly_contigs.fa_assembly.RAST.mdl (vicru93/Community-scale-metabolic-modelling-in-AD), a genome-scale metabolic model of an organism or community that the file does not name. It holds 6 reactions.
The model file names no subsystems; reactions are grouped by the subsystem or pathway that their identifiers have in BiGG, VMH, KEGG or MetaCyc, so a group may be only a fragment of its pathway.

reaction | equation | compartment | EC | gene rule | PMID
rxn02898_c0: O-Succinylbenzoyl-CoA 1,4-dihydroxy-2-naphthoate-lyase | Succinylbenzoyl-CoA → CoA + 1-4-Dihydroxy-2-naphthoate | cytosol | 4.1.3.36 | - | -
rxn09043_c0: 2-octaprenyl-6-methoxyphenol hydroxylase (anaerobic) | 2-Octaprenyl-6-methoxyphenol + 3 H2O + 2 ATP + NAD → 2-Octaprenyl-6-methoxy-1,4-benzoquinol + NADH + 2 ADP + 2 Phosphate + 3 H+ | cytosol | - | - | -
rxn09180_c0: protoporphyrinogen oxidase (anaerobic) | ProtoporphyrinogenIX + 3 Fumarate → Protoporphyrin + 3 Succinate | cytosol | 1.3.3.4 | - | -
rxn10094_c0: S-adenosylmethione:2-demethylmenaquinone methyltransferase | S-Adenosyl-L-methionine + 2-Demethylmenaquinone 8 → S-Adenosyl-homocysteine + H+ + Menaquinone 8 | cytosol | - | - | -
rxn09041_c0: 2-Octaprenyl-3-methyl-6-methoxy-1,4-benzoquinol hydroxylase (anaerobic) | 2-Octaprenyl3-methyl-6-methoxy- 1,4-benzoquinol + 3 H2O + 2 ATP + NAD → NADH + 2 ADP + 2 Phosphate + 3 H+ + 2-Octaprenyl-3-methyl-5-hydroxy-6-methoxy-1,4-benzoquinol | cytosol | - | - | -
rxn09045_c0: 2-Octaprenylphenol hydroxylase (anaerobic) | 2-Octaprenylphenol + 3 H2O + 2 ATP + NAD → 2-Octaprenyl-6-hydroxyphenol + NADH + 2 ADP + 2 Phosphate + 3 H+ | cytosol | - | - | -